Vitamins and Cofactor Biosynthesis in an organism or community that the file does not name
Subsystem of ModelinRefCondition_4ahmmp (SystemsBioinformatics/cbmpy), a genome-scale metabolic model of an organism or community that the file does not name. It holds 4 reactions.
The model file names no subsystems; reactions are grouped by the subsystem or pathway that their identifiers have in BiGG, VMH, KEGG or MetaCyc, so a group may be only a fragment of its pathway.

- Nicotinamide adenine dinucleotide - reduced + 2 Cob(II)yrinate a,c diamide → H+ + Nicotinamide adenine dinucleotide + 2 Cob(I)yrinate a,c diamide in the cytosol. cob(II)yrinic acid a,c-diamide reductase, no gene assigned.
- CTP + L-Cysteine + D-4'-Phosphopantothenate → H+ + Phosphate + CDP + N-((R)-4-Phosphopantothenoyl)-L-cysteine in the cytosol. phosphopantothenate-cysteine ligase (EC 6.3.2.5), no gene assigned.
- ATP + Adenosyl cobyrinate hexaamide, Adenosylcobyric acid + D-1-Aminopropan-2-ol O-phosphate → ADP + H+ + Adenosyl cobinamide phosphate + Phosphate in the cytosol. adenosylcobinamide-phosphate synthase (EC 6.3.1.10), no gene assigned.
- ATP + Adenosyl cobyrinate hexaamide, Adenosylcobyric acid + 1-Aminopropan-2-ol → ADP + H+ + Phosphate + Adenosyl cobinamide in the cytosol. adenosylcobinamide-phosphate synthase (EC 6.3.1.10), no gene assigned.